Degradation of flavonoids - Salmonella enterica subsp. enterica serovar Typhimurium D23580
KEGG pathway sev00946
Organism: Salmonella enterica subsp. enterica serovar Typhimurium D23580 (Prokaryotes > Bacteria > Enterobacteria > Salmonella)
Genes are placed on KEGG's reference pathway by orthology. The organism may not use every step.
Only part of this genome's gene assignments is listed here.
Class: Metabolism > Biosynthesis of other secondary metabolites

[Reactions]
  Daidzin => Daidzein. Daidzin + H2O <=> Daidzein + beta-D-Glucose (R13051, EC 3.2.1.21). Catalysed by beta-glucosidase: STMMW_21981.
  Genistin => Genistein. Genistin + H2O <=> Genistein + beta-D-Glucose (R13052, EC 3.2.1.21). Catalysed by beta-glucosidase: STMMW_21981.
  Isoquercitrin => Quercetin. Isoquercitrin + H2O <=> Quercetin + beta-D-Glucose (R13065, EC 3.2.1.21). Catalysed by beta-glucosidase: STMMW_21981.
  Naringenin 7-O-beta-D-glucoside => Naringenin. Naringenin 7-O-beta-D-glucoside + H2O <=> Naringenin + beta-D-Glucose (R13081, EC 3.2.1.21). Catalysed by beta-glucosidase: STMMW_21981.
